Pathway: Metabolic pathways - Gracilibacillus salinarum (part 3 of 6)
KEGG pathway gsm01100
Organism: Gracilibacillus salinarum (Prokaryotes > Bacteria > Bacilli > Gracilibacillus)
Genes are placed on KEGG's reference pathway by orthology. The organism may not use every step.

Reductive pentose phosphate cycle (Calvin cycle) (module M00165, partly present):
8) D-Erythrose 4-phosphate + Glycerone phosphate <=> Sedoheptulose 1,7-bisphosphate. Sedoheptulose 1,7-bisphosphate <=> Glycerone phosphate + D-Erythrose 4-phosphate (R01829, EC 4.1.2.13). Catalysed by fructose-bisphosphate aldolase, class II: fba, MUN87_12825.
9) From the product of step 7: D-Erythrose 4-phosphate + D-Fructose 6-phosphate <=> Sedoheptulose 7-phosphate + D-Glyceraldehyde 3-phosphate. Reaction R08575. No gene is listed for this step.
10) From the product of step 8: Sedoheptulose 1,7-bisphosphate <=> Sedoheptulose 7-phosphate. Reaction R01845. No gene is listed for this step.
11) Sedoheptulose 7-phosphate + D-Glyceraldehyde 3-phosphate <=> D-Ribose 5-phosphate + D-Xylulose 5-phosphate. Reaction R01641 (tkt, MUN87_11970), as in step 6 of module M00004.
12) D-Ribose 5-phosphate <=> D-Ribulose 5-phosphate. Reaction R01056 (rpiA, MUN87_08795, rpiB), as in step 5 of module M00004.
13) From the product of step 11: D-Xylulose 5-phosphate <=> D-Ribulose 5-phosphate. Reaction R01529 (rpe), as in step 4 of module M00004.
14) D-Ribulose 5-phosphate <=> D-Ribulose 1,5-bisphosphate. Reaction R01523. No gene is listed for this step.

Heme biosynthesis, plants and bacteria, glutamate => heme (module M00121, partly present):
1) L-Glutamate <=> L-Glutamyl-tRNA(Glu). tRNA(Glu) + L-Glutamate + ATP <=> L-Glutamyl-tRNA(Glu) + Diphosphate + AMP (R05578, EC 6.1.1.24). Catalysed by nondiscriminating glutamyl-tRNA synthetase: gltX (MUN87_14240).
2) L-Glutamyl-tRNA(Glu) <=> (S)-4-Amino-5-oxopentanoate. Reaction R04109 (hemA), as in step 1 of module M00926.
3) (S)-4-Amino-5-oxopentanoate <=> 5-Aminolevulinate. Reaction R02272 (hemL, MUN87_18235), as in step 2 of module M00926.
4) 5-Aminolevulinate <=> Porphobilinogen. Reaction R00036 (hemB), as in step 3 of module M00926.
5) Porphobilinogen <=> Hydroxymethylbilane. Reaction R00084 (hemC), as in step 4 of module M00926.
6) Hydroxymethylbilane <=> Uroporphyrinogen III. Reaction R03165 (MUN87_04585), as in step 5 of module M00926.
7) Uroporphyrinogen III <=> Coproporphyrinogen III. Reaction R03197 (hemE), as in step 6 of module M00926.
8) Coproporphyrinogen III <=> Protoporphyrinogen IX. Reaction R03220 or R06895. No gene is listed for this step.
9) Protoporphyrinogen IX <=> Protoporphyrin. Protoporphyrinogen IX + 3 Oxygen <=> Protoporphyrin + 3 Hydrogen peroxide (R03222, EC 1.3.3.4). Catalysed by protoporphyrinogen/coproporphyrinogen III oxidase: hemY.
10) Protoporphyrin <=> Heme. Protoporphyrin + Fe2+ <=> Heme + 2 H+ (R00310, EC 4.98.1.1). Catalysed by protoporphyrin/coproporphyrin ferrochelatase: hemH.

Menaquinone biosynthesis, chorismate (+ polyprenyl-PP) => menaquinol (module M00116, partly present):
1) Chorismate <=> Isochorismate (R01717, EC 5.4.4.2). Catalysed by isochorismate synthase: dhbC (MUN87_19545); menaquinone-specific isochorismate synthase: MUN87_00105.
2) Isochorismate <=> 2-Succinyl-5-enolpyruvyl-6-hydroxy-3-cyclohexene-1-carboxylate. Reaction R08165. No gene is listed for this step.
3) 2-Succinyl-5-enolpyruvyl-6-hydroxy-3-cyclohexene-1-carboxylate <=> (1R,6R)-6-Hydroxy-2-succinylcyclohexa-2,4-diene-1-carboxylate. 2-Succinyl-5-enolpyruvyl-6-hydroxy-3-cyclohexene-1-carboxylate <=> (1R,6R)-6-Hydroxy-2-succinylcyclohexa-2,4-diene-1-carboxylate + Pyruvate (R08166, EC 4.2.99.20). Catalysed by 2-succinyl-6-hydroxy-2,4-cyclohexadiene-1-carboxylate synthase: menH (MUN87_00115).
4) (1R,6R)-6-Hydroxy-2-succinylcyclohexa-2,4-diene-1-carboxylate <=> 2-Succinylbenzoate. 2-Succinylbenzoate + H2O <=> (1R,6R)-6-Hydroxy-2-succinylcyclohexa-2,4-diene-1-carboxylate (R04031, EC 4.2.1.113). Catalysed by o-succinylbenzoate synthase: menC (MUN87_09625).
5) 2-Succinylbenzoate <=> 2-Succinylbenzoyl-CoA. ATP + 2-Succinylbenzoate + CoA <=> AMP + Diphosphate + 2-Succinylbenzoyl-CoA (R04030, EC 6.2.1.26). Catalysed by o-succinylbenzoate---CoA ligase: MUN87_00125.
6) 2-Succinylbenzoyl-CoA <=> 1,4-Dihydroxy-2-naphthoyl-CoA. 2-Succinylbenzoyl-CoA <=> 1,4-Dihydroxy-2-naphthoyl-CoA + H2O (R07263, EC 4.1.3.36). Catalysed by naphthoate synthase: menB (MUN87_00120).
7) 1,4-Dihydroxy-2-naphthoyl-CoA <=> 1,4-Dihydroxy-2-naphthoate. 1,4-Dihydroxy-2-naphthoyl-CoA + H2O <=> 1,4-Dihydroxy-2-naphthoate + CoA (R07262, EC 3.1.2.28). Catalysed by 1,4-dihydroxy-2-naphthoyl-CoA hydrolase: MUN87_00095.
8) 1,4-Dihydroxy-2-naphthoate + all-trans-Polyprenyl diphosphate <=> Demethylmenaquinol. all-trans-Polyprenyl diphosphate + 1,4-Dihydroxy-2-naphthoate <=> Demethylmenaquinol + Diphosphate + CO2 (R10757, EC 2.5.1.74). Catalysed by 1,4-dihydroxy-2-naphthoate polyprenyltransferase: MUN87_00100.
9) Demethylmenaquinol <=> Menaquinol. Demethylmenaquinol + S-Adenosyl-L-methionine <=> Menaquinol + S-Adenosyl-L-homocysteine (R09736, EC 2.1.1.163). Catalysed by demethylmenaquinone methyltransferase / 2-methoxy-6-polyprenyl-1,4-benzoquinol methylase: MUN87_02950.

Thiamine biosynthesis, prokaryotes, AIR (+ DXP/glycine) => TMP/TPP (module M00895, partly present):
1) Sulfur-carrier protein <=> Adenylyl-[sulfur-carrier protein]. Sulfur-carrier protein + ATP <=> Adenylyl-[sulfur-carrier protein] + Diphosphate (R07459, EC 2.7.7.73). Catalysed by sulfur carrier protein ThiS adenylyltransferase: MUN87_06875.
2) Adenylyl-[sulfur-carrier protein] <=> Thiocarboxy-[sulfur-carrier protein]. [Enzyme]-S-sulfanylcysteine + Adenylyl-[sulfur-carrier protein] + Reduced acceptor <=> AMP + Thiocarboxy-[sulfur-carrier protein] + [Enzyme]-cysteine + Acceptor (R07461, EC 2.8.1.4). Catalysed by tRNA uracil 4-sulfurtransferase: thiI (MUN87_05245).
3) New starting compound: Glycine <=> Iminoglycine. Glycine + Oxygen <=> Iminoglycine + Hydrogen peroxide (R07463, EC 1.4.3.19). Catalysed by glycine oxidase: thiO (MUN87_06890).
4) 1-Deoxy-D-xylulose 5-phosphate + Iminoglycine + Thiocarboxy-[sulfur-carrier protein] <=> 2-[(2R,5Z)-2-Carboxy-4-methylthiazol-5(2H)-ylidene]ethyl phosphate. 1-Deoxy-D-xylulose 5-phosphate + Iminoglycine + Thiocarboxy-[sulfur-carrier protein] <=> 2-[(2R,5Z)-2-Carboxy-4-methylthiazol-5(2H)-ylidene]ethyl phosphate + Sulfur-carrier protein + 2 H2O (R10247, EC 2.8.1.10). Catalysed by thiazole synthase: MUN87_06880.
5) 2-[(2R,5Z)-2-Carboxy-4-methylthiazol-5(2H)-ylidene]ethyl phosphate <=> 2-(2-Carboxy-4-methylthiazol-5-yl)ethyl phosphate (R09977, EC 5.3.99.10). Catalysed by thiazole tautomerase (transcriptional regulator TenI): MUN87_06895.
6) New starting compound: Aminoimidazole ribotide <=> 4-Amino-2-methyl-5-(phosphooxymethyl)pyrimidine. Reaction R03472. No gene is listed for this step.
7) 4-Amino-2-methyl-5-(phosphooxymethyl)pyrimidine <=> 4-Amino-5-hydroxymethyl-2-methylpyrimidine diphosphate. Reaction R04509 (thiD), as in step 3 of module M00899.
8) 4-Amino-5-hydroxymethyl-2-methylpyrimidine diphosphate + 2-(2-Carboxy-4-methylthiazol-5-yl)ethyl phosphate <=> Thiamin monophosphate. 4-Amino-5-hydroxymethyl-2-methylpyrimidine diphosphate + 2-(2-Carboxy-4-methylthiazol-5-yl)ethyl phosphate <=> Thiamin monophosphate + Diphosphate + CO2 (R10712, EC 2.5.1.3). Catalysed by thiamine-phosphate pyrophosphorylase: thiE.
9) Thiamin monophosphate <=> Thiamin diphosphate. ATP + Thiamin monophosphate <=> ADP + Thiamin diphosphate (R00617, EC 2.7.4.16). Catalysed by thiamine-monophosphate kinase: thiL (MUN87_16660).

Pyrimidine degradation, uracil => beta-alanine, thymine => 3-aminoisobutanoate (module M00046, partly present):
1) Uracil <=> 5,6-Dihydrouracil. 5,6-Dihydrouracil + NAD+ <=> Uracil + NADH + H+ (R00977, EC 1.3.1.1). Catalysed by dihydropyrimidine dehydrogenase (NAD+) subunit PreA: preA (MUN87_17455).
2) 5,6-Dihydrouracil <=> 3-Ureidopropionate. 5,6-Dihydrouracil + H2O <=> 3-Ureidopropionate (R02269, EC 3.5.2.2). Catalysed by dihydropyrimidinase: hydA (MUN87_17460).
3) 3-Ureidopropionate <=> beta-Alanine. 3-Ureidopropionate + H2O <=> beta-Alanine + CO2 + Ammonia (R00905, EC 3.5.1.6). Catalysed by beta-ureidopropionase: MUN87_17445; beta-ureidopropionase / N-carbamoyl-L-amino-acid hydrolase: MUN87_17675.
4) New starting compound: Thymine <=> (R)-5,6-Dihydrothymine. (R)-5,6-Dihydrothymine + NAD+ <=> Thymine + NADH + H+ (R11026, EC 1.3.1.1). Catalysed by dihydropyrimidine dehydrogenase (NAD+) subunit PreA: preA.
5) (R)-5,6-Dihydrothymine <=> (R)-3-Ureidoisobutyrate. (R)-5,6-Dihydrothymine + H2O <=> (R)-3-Ureidoisobutyrate (R03055, EC 3.5.2.2). Catalysed by dihydropyrimidinase: hydA.
6) (R)-3-Ureidoisobutyrate <=> (R)-3-Amino-2-methylpropanoate. (R)-3-Ureidoisobutyrate + H2O <=> (R)-3-Amino-2-methylpropanoate + CO2 + Ammonia (R04666, EC 3.5.1.6). Catalysed by beta-ureidopropionase: MUN87_17445; beta-ureidopropionase / N-carbamoyl-L-amino-acid hydrolase: MUN87_17675.

De novo pyrimidine biosynthesis, glutamine (+ PRPP) => UMP (module M00051, partly present):
1) L-Glutamine <=> Carbamoyl phosphate. 2 ATP + L-Glutamine + HCO3- + H2O <=> 2 ADP + Orthophosphate + L-Glutamate + Carbamoyl phosphate (R00575, EC 6.3.5.5). Catalysed by carbamoyl-phosphate synthase large subunit: carB (MUN87_00985), carB (MUN87_16220); carbamoyl-phosphate synthase small subunit: MUN87_00980, MUN87_16215.
2) Carbamoyl phosphate <=> N-Carbamoyl-L-aspartate. Carbamoyl phosphate + L-Aspartate <=> Orthophosphate + N-Carbamoyl-L-aspartate (R01397, EC 2.1.3.2). Catalysed by aspartate carbamoyltransferase catalytic subunit: MUN87_00970.
3) N-Carbamoyl-L-aspartate <=> (S)-Dihydroorotate. (S)-Dihydroorotate + H2O <=> N-Carbamoyl-L-aspartate (R01993, EC 3.5.2.3). Catalysed by dihydroorotase: MUN87_00975, MUN87_16780.
4) (S)-Dihydroorotate <=> Orotate. (S)-Dihydroorotate + NAD+ <=> Orotate + H+ + NADH (R01869, EC 1.3.1.14). Catalysed by dihydroorotate dehydrogenase electron transfer subunit: MUN87_00990, MUN87_17680; dihydroorotate dehydrogenase (NAD+) catalytic subunit: MUN87_00995, MUN87_17685.
5) Orotate + 5-Phospho-alpha-D-ribose 1-diphosphate <=> Orotidine 5'-phosphate. Orotidine 5'-phosphate + Diphosphate <=> Orotate + 5-Phospho-alpha-D-ribose 1-diphosphate (R01870, EC 2.4.2.10). Catalysed by orotate phosphoribosyltransferase: pyrE (MUN87_01005).
6) Orotidine 5'-phosphate <=> UMP. Orotidine 5'-phosphate <=> UMP + CO2 (R00965, EC 4.1.1.23). Catalysed by orotidine-5'-phosphate decarboxylase: pyrF (MUN87_01000).

Pimeloyl-ACP biosynthesis, BioC-BioH pathway, malonyl-ACP => pimeloyl-ACP (module M00572, partly present):
1) Malonyl-[acyl-carrier protein] <=> Malonyl-[acp] methyl ester. Reaction R09543. No gene is listed for this step.
2) Malonyl-[acp] methyl ester <=> 3-Ketoglutaryl-[acp] methyl ester. Malonyl-[acp] methyl ester + Malonyl-[acyl-carrier protein] <=> 3-Ketoglutaryl-[acp] methyl ester + CO2 + Acyl-carrier protein (R10115, EC 2.3.1.179). Catalysed by 3-oxoacyl-[acyl-carrier-protein] synthase II: fabF.
3) 3-Ketoglutaryl-[acp] methyl ester <=> 3-Hydroxyglutaryl-[acp] methyl ester. 3-Ketoglutaryl-[acp] methyl ester + NADPH + H+ <=> 3-Hydroxyglutaryl-[acp] methyl ester + NADP+ (R10116, EC 1.1.1.100). Catalysed by 3-oxoacyl-[acyl-carrier protein] reductase: fabG (MUN87_01125), MUN87_01640, MUN87_05195, MUN87_19005, MUN87_21325.
4) 3-Hydroxyglutaryl-[acp] methyl ester <=> Enoylglutaryl-[acp] methyl ester. 3-Hydroxyglutaryl-[acp] methyl ester <=> Enoylglutaryl-[acp] methyl ester + H2O (R10117, EC 4.2.1.59). Catalysed by 3-hydroxyacyl-[acyl-carrier-protein] dehydratase: fabZ (MUN87_09335).
5) Enoylglutaryl-[acp] methyl ester <=> Glutaryl-[acp] methyl ester. Reaction R10118. No gene is listed for this step.
6) Glutaryl-[acp] methyl ester <=> 3-Ketopimeloyl-[acp] methyl ester. Glutaryl-[acp] methyl ester + Malonyl-[acyl-carrier protein] <=> 3-Ketopimeloyl-[acp] methyl ester + CO2 + Acyl-carrier protein (R10119, EC 2.3.1.179). Catalysed by 3-oxoacyl-[acyl-carrier-protein] synthase II: fabF.
7) 3-Ketopimeloyl-[acp] methyl ester <=> 3-Hydroxypimeloyl-[acp] methyl ester. 3-Ketopimeloyl-[acp] methyl ester + NADPH + H+ <=> 3-Hydroxypimeloyl-[acp] methyl ester + NADP+ (R10120, EC 1.1.1.100). Catalysed by 3-oxoacyl-[acyl-carrier protein] reductase: fabG, MUN87_01640, MUN87_05195, MUN87_19005, MUN87_21325.
8) 3-Hydroxypimeloyl-[acp] methyl ester <=> Enoylpimeloyl-[acp] methyl ester. 3-Hydroxypimeloyl-[acp] methyl ester <=> Enoylpimeloyl-[acp] methyl ester + H2O (R10121, EC 4.2.1.59). Catalysed by 3-hydroxyacyl-[acyl-carrier-protein] dehydratase: fabZ.
9) Enoylpimeloyl-[acp] methyl ester <=> Pimeloyl-[acyl-carrier protein] methyl ester. Reaction R10122. No gene is listed for this step.
10) Pimeloyl-[acyl-carrier protein] methyl ester <=> Pimeloyl-[acyl-carrier protein]. Reaction R09725. No gene is listed for this step.

Adenine ribonucleotide degradation, AMP => Urate (module M00958, partly present):
1) AMP <=> IMP. Reaction R00181. No gene is listed for this step.
2) IMP <=> Inosine. IMP + H2O <=> Inosine + Orthophosphate (R01126, EC 3.1.3.5). Catalysed by 5'-nucleotidase / UDP-sugar diphosphatase: MUN87_19415.
3) From the substrate of step 1: AMP <=> Adenosine. AMP + H2O <=> Adenosine + Orthophosphate (R00183, EC 3.1.3.5). Catalysed by 5'-nucleotidase / UDP-sugar diphosphatase: MUN87_19415.
4) Adenosine <=> Inosine. Adenosine + H2O <=> Inosine + Ammonia (R01560, EC 3.5.4.4). Catalysed by purine-nucleoside/S-methyl-5'-thioadenosine phosphorylase / adenosine deaminase: pgeF (MUN87_00915).
5) Inosine <=> Hypoxanthine. Inosine + Orthophosphate <=> Hypoxanthine + alpha-D-Ribose 1-phosphate (R01863, EC 2.4.2.1). Catalysed by purine-nucleoside phosphorylase: MUN87_00390; purine-nucleoside phosphorylase: deoD (MUN87_00030); purine-nucleoside/S-methyl-5'-thioadenosine phosphorylase / adenosine deaminase: pgeF.
6) Hypoxanthine <=> Xanthine. Hypoxanthine + NAD+ + H2O <=> Xanthine + NADH + H+ (R01768, EC 1.17.1.4). Catalysed by xanthine dehydrogenase molybdenum-binding subunit: MUN87_11325, pucD (MUN87_11330), MUN87_11335, MUN87_11345.
7) Xanthine <=> Urate. Xanthine + NAD+ + H2O <=> Urate + NADH + H+ (R02103, EC 1.17.1.4). Catalysed by xanthine dehydrogenase molybdenum-binding subunit: MUN87_11325, pucD, MUN87_11335, MUN87_11345.

Purine degradation, xanthine => urea (module M00546, partly present):
1) Xanthine <=> Urate. Reaction R02103 (MUN87_11325, pucD, MUN87_11335, MUN87_11345), as in step 7 of module M00958.
2) Urate <=> 5-Hydroxyisourate. Urate + NADH + H+ + Oxygen <=> 5-Hydroxyisourate + NAD+ + H2O (R09514, EC 1.14.13.113). Catalysed by FAD-dependent urate hydroxylase: MUN87_11350.
3) 5-Hydroxyisourate <=> 5-Hydroxy-2-oxo-4-ureido-2,5-dihydro-1H-imidazole-5-carboxylate. 5-Hydroxyisourate + H2O <=> 5-Hydroxy-2-oxo-4-ureido-2,5-dihydro-1H-imidazole-5-carboxylate (R06601, EC 3.5.2.17). Catalysed by 5-hydroxyisourate hydrolase: uraH (MUN87_11290).
4) 5-Hydroxy-2-oxo-4-ureido-2,5-dihydro-1H-imidazole-5-carboxylate <=> (S)-Allantoin. 5-Hydroxy-2-oxo-4-ureido-2,5-dihydro-1H-imidazole-5-carboxylate <=> (S)-Allantoin + CO2 (R06604, EC 4.1.1.97). Catalysed by 2-oxo-4-hydroxy-4-carboxy-5-ureidoimidazoline decarboxylase: uraD (MUN87_11295).
5) (S)-Allantoin <=> Allantoate. (S)-Allantoin + H2O <=> Allantoate (R02425, EC 3.5.2.5). Catalysed by allantoinase: MUN87_11315, allB (MUN87_17690).
6) Allantoate <=> Urea. Reaction R02422. No gene is listed for this step.

Pyrimidine deoxyribonucleotide biosynthesis, UDP => dTTP (module M00938, partly present):
1) UDP <=> dUDP. Reaction R02018 (MUN87_20385, MUN87_20380), as in step 7 of module M00053.
2) dUDP <=> dUTP. Reaction R02331 (ndk), as in step 8 of module M00053.
3) dUTP <=> dUMP. Reaction R02100. No gene is listed for this step.
4) dUMP <=> dTMP. dUMP + 5,10-Methylenetetrahydrofolate <=> Dihydrofolate + dTMP (R02101, EC 2.1.1.45). Catalysed by thymidylate synthase: MUN87_02695.
5) dTMP <=> dTDP. ATP + dTMP <=> ADP + dTDP (R02094, EC 2.7.4.9). Catalysed by dTMP kinase: tmk (MUN87_13850).
6) dTDP <=> dTTP. ATP + dTDP <=> ADP + dTTP (R02093, EC 2.7.4.6). Catalysed by nucleoside-diphosphate kinase: ndk.

Methylcitrate cycle (module M00982, partly present):
1) Oxaloacetate + Propanoyl-CoA <=> 2-Methylcitrate. 2-Methylcitrate + CoA <=> Propanoyl-CoA + Oxaloacetate + H2O (R00931, EC 2.3.3.5). Catalysed by 2-methylcitrate synthase: citZ.
2) 2-Methylcitrate <=> 2-Methyl-trans-aconitate. Reaction R11263. No gene is listed for this step.
3) 2-Methyl-trans-aconitate <=> (Z)-But-2-ene-1,2,3-tricarboxylate. Reaction R11264. No gene is listed for this step.
4) (Z)-But-2-ene-1,2,3-tricarboxylate <=> (2S,3R)-3-Hydroxybutane-1,2,3-tricarboxylate. (2S,3R)-3-Hydroxybutane-1,2,3-tricarboxylate <=> (Z)-But-2-ene-1,2,3-tricarboxylate + H2O (R04425, EC 4.2.1.99). Catalysed by aconitate hydratase A / 2-methylisocitrate dehydratase: acnA.
5) (2S,3R)-3-Hydroxybutane-1,2,3-tricarboxylate <=> Succinate. Reaction R00409. No gene is listed for this step.
6) Succinate <=> Fumarate. Reaction R02164 (sdhA, sdhB, MUN87_04860), as in step 8 of module M00009.
7) Fumarate <=> (S)-Malate. Reaction R01082 (fumC), as in step 9 of module M00009.
8) (S)-Malate <=> Oxaloacetate. Reaction R00361 (MUN87_06155), as in step 10 of module M00009.

Glucuronate degradation, glucuronate => pyruvate + glyceraldehyde-3P (module M00061, partly present):
1) D-Glucuronate <=> D-Fructuronate (R01482, EC 5.3.1.12). Catalysed by glucuronate isomerase: uxaC (MUN87_10580).
2) D-Fructuronate <=> D-Mannonate. Reaction R02454. No gene is listed for this step.
3) D-Mannonate <=> 2-Dehydro-3-deoxy-D-gluconate. D-Mannonate <=> 2-Dehydro-3-deoxy-D-gluconate + H2O (R05606, EC 4.2.1.8). Catalysed by mannonate dehydratase: uxuA (MUN87_21000).
4) 2-Dehydro-3-deoxy-D-gluconate <=> 2-Dehydro-3-deoxy-6-phospho-D-gluconate. ATP + 2-Dehydro-3-deoxy-D-gluconate <=> ADP + 2-Dehydro-3-deoxy-6-phospho-D-gluconate (R01541, EC 2.7.1.45). Catalysed by 2-dehydro-3-deoxygluconokinase: MUN87_10250, MUN87_16795, MUN87_21010.
5) 2-Dehydro-3-deoxy-6-phospho-D-gluconate <=> Pyruvate + D-Glyceraldehyde 3-phosphate. 2-Dehydro-3-deoxy-6-phospho-D-gluconate <=> D-Glyceraldehyde 3-phosphate + Pyruvate (R05605, EC 4.1.2.14). Catalysed by 2-dehydro-3-deoxyphosphogluconate aldolase / (4S)-4-hydroxy-2-oxoglutarate aldolase: MUN87_10245, MUN87_21015.

Guanine ribonucleotide degradation, GMP => Urate (module M00959, partly present):
1) GMP <=> Guanosine. GMP + H2O <=> Guanosine + Orthophosphate (R01227, EC 3.1.3.5). Catalysed by 5'-nucleotidase / UDP-sugar diphosphatase: MUN87_19415.
2) Guanosine <=> Guanine. Guanosine + Orthophosphate <=> Guanine + alpha-D-Ribose 1-phosphate (R02147, EC 2.4.2.1). Catalysed by purine-nucleoside phosphorylase: MUN87_00390; purine-nucleoside phosphorylase: deoD; purine-nucleoside/S-methyl-5'-thioadenosine phosphorylase / adenosine deaminase: pgeF.
3) Guanine <=> Xanthine. Guanine + H2O <=> Xanthine + Ammonia (R01676, EC 3.5.4.3). Catalysed by guanine deaminase: MUN87_06055, guaD (MUN87_19605).
4) Xanthine <=> Urate. Reaction R02103 (MUN87_11325, pucD, MUN87_11335, MUN87_11345), as in step 7 of module M00958.

Staphyloxanthin biosynthesis, bacteria, farnesyl-PP => staphyloxanthin (module M01038, partly present):
1) trans,trans-Farnesyl diphosphate <=> Presqualene diphosphate. 2 trans,trans-Farnesyl diphosphate <=> Diphosphate + Presqualene diphosphate (R00702, EC 2.5.1.96). Catalysed by 4,4'-diapophytoene synthase: MUN87_19310.
2) Presqualene diphosphate <=> 4,4'-Diapophytoene. Presqualene diphosphate <=> 4,4'-Diapophytoene + Diphosphate (R09793, EC 2.5.1.96). Catalysed by 4,4'-diapophytoene synthase: MUN87_19310.
3) 4,4'-Diapophytoene <=> 4,4'-Diaponeurosporene. Reaction R07653. No gene is listed for this step.
4) 4,4'-Diaponeurosporene <=> 4,4'-Diaponeurosporen-4-al. 4,4'-Diaponeurosporene + 2 Reduced acceptor + 2 Oxygen <=> 4,4'-Diaponeurosporen-4-al + 2 Acceptor + 3 H2O (R09727, EC 1.14.99.44). Catalysed by diapolycopene oxygenase: crtI (MUN87_19315).
5) 4,4'-Diaponeurosporen-4-al <=> 4,4'-Diaponeurosporenic acid. 4,4'-Diaponeurosporen-4-al + Reduced acceptor + Oxygen <=> 4,4'-Diaponeurosporenic acid + Acceptor + H2O (R09728, EC 1.2.99.-). Catalysed by diapolycopene oxygenase: crtI.
6) 4,4'-Diaponeurosporenic acid <=> Glucosyl-4,4'-diaponeurosporenoate (R07655, EC 2.4.1.-). Catalysed by 4,4'-diaponeurosporenoate glycosyltransferase: MUN87_19320.
7) Glucosyl-4,4'-diaponeurosporenoate <=> Staphyloxanthin (R07656, EC 2.3.1.-). Catalysed by glycosyl-4,4'-diaponeurosporenoate acyltransferase: MUN87_19325.

Phenylalanine biosynthesis, chorismate => phenylpyruvate => phenylalanine (module M00024, partly present):
1) Chorismate <=> Prephenate (R01715, EC 5.4.99.5). Catalysed by chorismate mutase: aroH (MUN87_02920); chorismate mutase: MUN87_04395; 3-deoxy-7-phosphoheptulonate synthase / chorismate mutase: MUN87_05375, MUN87_19580.
2) Prephenate <=> Phenylpyruvate. Prephenate <=> Phenylpyruvate + H2O + CO2 (R01373, EC 4.2.1.51). Catalysed by prephenate dehydratase: pheA (MUN87_04390).
3) Phenylpyruvate <=> L-Phenylalanine. L-Phenylalanine + 2-Oxoglutarate <=> Phenylpyruvate + L-Glutamate (R00694, EC 2.6.1.9). Catalysed by histidinol-phosphate aminotransferase: hisC.

Tyrosine biosynthesis, chorismate => HPP => tyrosine (module M00025, partly present):
1) Chorismate <=> Prephenate. Reaction R01715 (aroH, MUN87_04395, MUN87_05375, MUN87_19580), as in step 1 of module M00024.
2) Prephenate <=> 3-(4-Hydroxyphenyl)pyruvate. Prephenate + NAD+ <=> 3-(4-Hydroxyphenyl)pyruvate + CO2 + NADH + H+ (R01728, EC 1.3.1.12). Catalysed by prephenate dehydrogenase: MUN87_02910.
3) 3-(4-Hydroxyphenyl)pyruvate <=> L-Tyrosine. L-Tyrosine + 2-Oxoglutarate <=> 3-(4-Hydroxyphenyl)pyruvate + L-Glutamate (R00734, EC 2.6.1.9). Catalysed by histidinol-phosphate aminotransferase: hisC.

C1-unit interconversion, prokaryotes (module M00140, partly present):
1) Tetrahydrofolate <=> 5,10-Methylenetetrahydrofolate. 5,10-Methylenetetrahydrofolate + Glycine + H2O <=> Tetrahydrofolate + L-Serine (R00945, EC 2.1.2.1). Catalysed by glycine hydroxymethyltransferase: MUN87_09455.
2) 5,10-Methylenetetrahydrofolate <=> 5,10-Methenyltetrahydrofolate. 5,10-Methylenetetrahydrofolate + NADP+ <=> 5,10-Methenyltetrahydrofolate + NADPH (R01220, EC 1.5.1.5). Catalysed by methylenetetrahydrofolate dehydrogenase (NADP+) / methenyltetrahydrofolate cyclohydrolase: folD (MUN87_03440).
3) 5,10-Methenyltetrahydrofolate <=> 10-Formyltetrahydrofolate. 5,10-Methenyltetrahydrofolate + H2O <=> 10-Formyltetrahydrofolate + H+ (R01655, EC 3.5.4.9). Catalysed by methylenetetrahydrofolate dehydrogenase (NADP+) / methenyltetrahydrofolate cyclohydrolase: folD.
4) 10-Formyltetrahydrofolate <=> Tetrahydrofolate. Reaction R00943. No gene is listed for this step.

Isoleucine biosynthesis, pyruvate => 2-oxobutanoate (module M00535, partly present):
1) Pyruvate <=> (R)-2-Methylmalate. Reaction R07399. No gene is listed for this step.
2) (R)-2-Methylmalate <=> 2-Methylmaleate. (R)-2-Methylmalate <=> 2-Methylmaleate + H2O (R03896, EC 4.2.1.35). Catalysed by 3-isopropylmalate/(R)-2-methylmalate dehydratase large subunit: leuC; 3-isopropylmalate/(R)-2-methylmalate dehydratase small subunit: leuD.
3) 2-Methylmaleate <=> D-erythro-3-Methylmalate. 2-Methylmaleate + H2O <=> D-erythro-3-Methylmalate (R03898, EC 4.2.1.35). Catalysed by 3-isopropylmalate/(R)-2-methylmalate dehydratase large subunit: leuC; 3-isopropylmalate/(R)-2-methylmalate dehydratase small subunit: leuD.
4) D-erythro-3-Methylmalate <=> 2-Oxobutanoate. 2-Oxobutanoate + CO2 + NADH + H+ <=> D-erythro-3-Methylmalate + NAD+ (R00994, EC 1.1.1.85). Catalysed by 3-isopropylmalate dehydrogenase: leuB.

Glycine cleavage system (module M00621, partly present):
1) Glycine + Lipoylprotein <=> [Protein]-S8-aminomethyldihydrolipoyllysine + CO2 (R03425, EC 1.4.4.2). Catalysed by glycine cleavage system P protein (glycine dehydrogenase) subunit 1: gcvPA (MUN87_15165); glycine cleavage system P protein (glycine dehydrogenase) subunit 2: gcvPB (MUN87_15160).
2) [Protein]-S8-aminomethyldihydrolipoyllysine + Tetrahydrofolate <=> Dihydrolipoylprotein + 5,10-Methylenetetrahydrofolate + Ammonia. Reaction R04125. No gene is listed for this step.
3) Dihydrolipoylprotein <=> Lipoylprotein. Dihydrolipoylprotein + NAD+ <=> Lipoylprotein + NADH + H+ (R03815, EC 1.8.1.4). Catalysed by dihydrolipoyl dehydrogenase: lpdA.
4) From the substrate of step 2: Glycine + Tetrahydrofolate <=> Ammonia + 5,10-Methylenetetrahydrofolate. Glycine + Tetrahydrofolate + NAD+ <=> 5,10-Methylenetetrahydrofolate + Ammonia + CO2 + NADH + H+ (R01221, EC 1.4.1.27). Catalysed by glycine cleavage system P protein (glycine dehydrogenase) subunit 1: gcvPA; glycine cleavage system P protein (glycine dehydrogenase) subunit 2: gcvPB; dihydrolipoyl dehydrogenase: lpdA; glycine cleavage system H protein: gcvH (MUN87_15170), gcvH (MUN87_22070).

dTDP-L-Rha biosynthesis, Glc-1P => dTDP-L-Rha (module M00793, partly present):
1) D-Glucose 1-phosphate <=> dTDP-glucose. dTTP + D-Glucose 1-phosphate <=> Diphosphate + dTDP-glucose (R02328, EC 2.7.7.24). Catalysed by glucose-1-phosphate thymidylyltransferase: MUN87_07835, rfbA (MUN87_13220).
2) dTDP-glucose <=> dTDP-4-oxo-6-deoxy-D-glucose. dTDP-glucose <=> dTDP-4-oxo-6-deoxy-D-glucose + H2O (R06513, EC 4.2.1.46). Catalysed by dTDP-glucose 4,6-dehydratase: rfbB (MUN87_13225).
3) dTDP-4-oxo-6-deoxy-D-glucose <=> dTDP-4-dehydro-beta-L-rhamnose. Reaction R06514. No gene is listed for this step.
4) dTDP-4-dehydro-beta-L-rhamnose <=> dTDP-L-rhamnose. dTDP-L-rhamnose + NADP+ <=> dTDP-4-dehydro-beta-L-rhamnose + NADPH + H+ (R02777, EC 1.1.1.133). Catalysed by dTDP-4-dehydrorhamnose reductase: MUN87_19900.

Proline metabolism (module M00972, partly present):
1) L-Ornithine <=> L-Glutamate 5-semialdehyde. L-Ornithine + 2-Oxoglutarate <=> L-Glutamate 5-semialdehyde + L-Glutamate (R00667, EC 2.6.1.13). Catalysed by ornithine--oxo-acid transaminase: MUN87_19495.
2) L-Glutamate 5-semialdehyde <=> (S)-1-Pyrroline-5-carboxylate. L-Glutamate 5-semialdehyde <=> (S)-1-Pyrroline-5-carboxylate + H2O (R03314). Non-enzymatic.
3) (S)-1-Pyrroline-5-carboxylate <=> L-Proline. L-Proline + NAD+ <=> (S)-1-Pyrroline-5-carboxylate + NADH + H+ (R01248, EC 1.5.1.2). Catalysed by pyrroline-5-carboxylate reductase: proC. Alternatively: Reaction R01251 (proC), as in step 4 of module M00015.
4) L-Proline <=> (S)-1-Pyrroline-5-carboxylate. Reaction R01253. No gene is listed for this step.

Glycogen degradation, glycogen => glucose-6P (module M00855, partly present):
1) Starch <=> D-Glucose 1-phosphate. Starch + Orthophosphate <=> Amylose + D-Glucose 1-phosphate (R02111, EC 2.4.1.1). Catalysed by glycogen phosphorylase: MUN87_04665; pullulanase: pulA (MUN87_04640).
2) D-Glucose 1-phosphate <=> D-Glucose 6-phosphate (R08639, EC 5.4.2.2). Catalysed by phosphoglucomutase: MUN87_09725.

Further reactions:
  Acetoacetyl-[acp] <=> (3R)-3-Hydroxybutanoyl-[acyl-carrier protein]. (3R)-3-Hydroxybutanoyl-[acyl-carrier protein] + NADP+ <=> Acetoacetyl-[acp] + NADPH + H+ (R04533, EC 1.1.1.100). Catalysed by 3-oxoacyl-[acyl-carrier protein] reductase: fabG, MUN87_01640, MUN87_05195, MUN87_19005, MUN87_21325.
  (3R)-3-Hydroxybutanoyl-[acyl-carrier protein] <=> But-2-enoyl-[acyl-carrier protein]. (3R)-3-Hydroxybutanoyl-[acyl-carrier protein] <=> But-2-enoyl-[acyl-carrier protein] + H2O (R04428, EC 4.2.1.59). Catalysed by 3-hydroxyacyl-[acyl-carrier-protein] dehydratase: fabZ.
  Butyryl-[acp] + Malonyl-[acyl-carrier protein] <=> 3-Oxohexanoyl-[acp]. Butyryl-[acp] + Malonyl-[acyl-carrier protein] <=> 3-Oxohexanoyl-[acp] + CO2 + Acyl-carrier protein (R04952, EC 2.3.1.179). Catalysed by 3-oxoacyl-[acyl-carrier-protein] synthase II: fabF.
  3-Oxohexanoyl-[acp] <=> (3R)-3-Hydroxyhexanoyl-[acyl-carrier protein]. (3R)-3-Hydroxyhexanoyl-[acyl-carrier protein] + NADP+ <=> 3-Oxohexanoyl-[acp] + NADPH + H+ (R04953, EC 1.1.1.100). Catalysed by 3-oxoacyl-[acyl-carrier protein] reductase: fabG, MUN87_01640, MUN87_05195, MUN87_19005, MUN87_21325.
  (3R)-3-Hydroxyhexanoyl-[acyl-carrier protein] <=> trans-Hex-2-enoyl-[acp]. (3R)-3-Hydroxyhexanoyl-[acyl-carrier protein] <=> trans-Hex-2-enoyl-[acp] + H2O (R04954, EC 4.2.1.59). Catalysed by 3-hydroxyacyl-[acyl-carrier-protein] dehydratase: fabZ.
  Hexanoyl-[acp] + Malonyl-[acyl-carrier protein] <=> 3-Oxooctanoyl-[acp]. Hexanoyl-[acp] + Malonyl-[acyl-carrier protein] <=> 3-Oxooctanoyl-[acp] + CO2 + Acyl-carrier protein (R04957, EC 2.3.1.179). Catalysed by 3-oxoacyl-[acyl-carrier-protein] synthase II: fabF.
  3-Oxooctanoyl-[acp] <=> (3R)-3-Hydroxyoctanoyl-[acyl-carrier protein]. (3R)-3-Hydroxyoctanoyl-[acyl-carrier protein] + NADP+ <=> 3-Oxooctanoyl-[acp] + NADPH + H+ (R04536, EC 1.1.1.100). Catalysed by 3-oxoacyl-[acyl-carrier protein] reductase: fabG, MUN87_01640, MUN87_05195, MUN87_19005, MUN87_21325.
  (3R)-3-Hydroxyoctanoyl-[acyl-carrier protein] <=> trans-Oct-2-enoyl-[acp]. (3R)-3-Hydroxyoctanoyl-[acyl-carrier protein] <=> trans-Oct-2-enoyl-[acp] + H2O (R04537, EC 4.2.1.59). Catalysed by 3-hydroxyacyl-[acyl-carrier-protein] dehydratase: fabZ.
  Octanoyl-[acp] + Malonyl-[acyl-carrier protein] <=> 3-Oxodecanoyl-[acp]. Octanoyl-[acp] + Malonyl-[acyl-carrier protein] <=> 3-Oxodecanoyl-[acp] + CO2 + Acyl-carrier protein (R04960, EC 2.3.1.179). Catalysed by 3-oxoacyl-[acyl-carrier-protein] synthase II: fabF.
  3-Oxodecanoyl-[acp] <=> (3R)-3-Hydroxydecanoyl-[acyl-carrier protein]. (3R)-3-Hydroxydecanoyl-[acyl-carrier protein] + NADP+ <=> 3-Oxodecanoyl-[acp] + NADPH (R04534, EC 1.1.1.100). Catalysed by 3-oxoacyl-[acyl-carrier protein] reductase: fabG, MUN87_01640, MUN87_05195, MUN87_19005, MUN87_21325.
  (3R)-3-Hydroxydecanoyl-[acyl-carrier protein] <=> trans-Dec-2-enoyl-[acp]. (3R)-3-Hydroxydecanoyl-[acyl-carrier protein] <=> trans-Dec-2-enoyl-[acp] + H2O (R04535, EC 4.2.1.59). Catalysed by 3-hydroxyacyl-[acyl-carrier-protein] dehydratase: fabZ.
  Decanoyl-[acp] + Malonyl-[acyl-carrier protein] <=> 3-Oxododecanoyl-[acp]. Decanoyl-[acp] + Malonyl-[acyl-carrier protein] <=> 3-Oxododecanoyl-[acp] + CO2 + Acyl-carrier protein (R04963, EC 2.3.1.179). Catalysed by 3-oxoacyl-[acyl-carrier-protein] synthase II: fabF.
  3-Oxododecanoyl-[acp] <=> (3R)-3-Hydroxydodecanoyl-[acyl-carrier protein]. (3R)-3-Hydroxydodecanoyl-[acyl-carrier protein] + NADP+ <=> 3-Oxododecanoyl-[acp] + NADPH + H+ (R04964, EC 1.1.1.100). Catalysed by 3-oxoacyl-[acyl-carrier protein] reductase: fabG, MUN87_01640, MUN87_05195, MUN87_19005, MUN87_21325.
  (3R)-3-Hydroxydodecanoyl-[acyl-carrier protein] <=> trans-Dodec-2-enoyl-[acp]. (3R)-3-Hydroxydodecanoyl-[acyl-carrier protein] <=> trans-Dodec-2-enoyl-[acp] + H2O (R04965, EC 4.2.1.59). Catalysed by 3-hydroxyacyl-[acyl-carrier-protein] dehydratase: fabZ.
  Dodecanoyl-[acyl-carrier protein] + Malonyl-[acyl-carrier protein] <=> 3-Oxotetradecanoyl-[acp]. Dodecanoyl-[acyl-carrier protein] + Malonyl-[acyl-carrier protein] <=> 3-Oxotetradecanoyl-[acp] + CO2 + Acyl-carrier protein (R04726, EC 2.3.1.179). Catalysed by 3-oxoacyl-[acyl-carrier-protein] synthase II: fabF.
  3-Oxotetradecanoyl-[acp] <=> (3R)-3-Hydroxytetradecanoyl-[acyl-carrier protein]. (3R)-3-Hydroxytetradecanoyl-[acyl-carrier protein] + NADP+ <=> 3-Oxotetradecanoyl-[acp] + NADPH + H+ (R04566, EC 1.1.1.100). Catalysed by 3-oxoacyl-[acyl-carrier protein] reductase: fabG, MUN87_01640, MUN87_05195, MUN87_19005, MUN87_21325.
  (3R)-3-Hydroxytetradecanoyl-[acyl-carrier protein] <=> trans-Tetradec-2-enoyl-[acp]. (3R)-3-Hydroxytetradecanoyl-[acyl-carrier protein] <=> trans-Tetradec-2-enoyl-[acp] + H2O (R04568, EC 4.2.1.59). Catalysed by 3-hydroxyacyl-[acyl-carrier-protein] dehydratase: fabZ.
  Tetradecanoyl-[acp] + Malonyl-[acyl-carrier protein] <=> 3-Oxohexadecanoyl-[acp]. Tetradecanoyl-[acp] + Malonyl-[acyl-carrier protein] <=> 3-Oxohexadecanoyl-[acp] + CO2 + Acyl-carrier protein (R04968, EC 2.3.1.179). Catalysed by 3-oxoacyl-[acyl-carrier-protein] synthase II: fabF.
  3-Oxohexadecanoyl-[acp] <=> (3R)-3-Hydroxypalmitoyl-[acyl-carrier protein]. (3R)-3-Hydroxypalmitoyl-[acyl-carrier protein] + NADP+ <=> 3-Oxohexadecanoyl-[acp] + NADPH + H+ (R04543, EC 1.1.1.100). Catalysed by 3-oxoacyl-[acyl-carrier protein] reductase: fabG, MUN87_01640, MUN87_05195, MUN87_19005, MUN87_21325.
  (3R)-3-Hydroxypalmitoyl-[acyl-carrier protein] <=> trans-Hexadec-2-enoyl-[acp]. (3R)-3-Hydroxypalmitoyl-[acyl-carrier protein] <=> trans-Hexadec-2-enoyl-[acp] + H2O (R04544, EC 4.2.1.59). Catalysed by 3-hydroxyacyl-[acyl-carrier-protein] dehydratase: fabZ.
  3-Oxohexanoyl-CoA <=> Butanoyl-CoA + Acetyl-CoA. Acetyl-CoA + Butanoyl-CoA <=> CoA + 3-Oxohexanoyl-CoA (R01177, EC 2.3.1.9). Catalysed by acetyl-CoA C-acetyltransferase: MUN87_17745.
  Acetoacetyl-CoA <=> Acetyl-CoA. 2 Acetyl-CoA <=> CoA + Acetoacetyl-CoA (R00238, EC 2.3.1.9). Catalysed by acetyl-CoA C-acetyltransferase: MUN87_17745.
  Propenoyl-CoA <=> Propanoyl-CoA. Propanoyl-CoA + NADP+ <=> Propenoyl-CoA + NADPH + H+ (R00919, EC 1.3.1.-). Catalysed by acrylyl-CoA reductase (NADPH): MUN87_20010.
  (S)-Methylmalonyl-CoA <=> (R)-Methylmalonyl-CoA. (R)-Methylmalonyl-CoA <=> (S)-Methylmalonyl-CoA (R02765, EC 5.1.99.1). Catalysed by methylmalonyl-CoA/ethylmalonyl-CoA epimerase: MUN87_15415.
  Catechol <=> 2-Hydroxymuconate semialdehyde. Catechol + Oxygen <=> 2-Hydroxymuconate semialdehyde (R00816, EC 1.13.11.2). Catalysed by catechol 2,3-dioxygenase: MUN87_17270.
  2-Hydroxymuconate <=> gamma-Oxalocrotonate (R03966, EC 5.3.2.6). Catalysed by 4-oxalocrotonate tautomerase: MUN87_09600.
  4-Methylcatechol <=> 2-Hydroxy-5-methyl-cis,cis-muconic semialdehyde. 4-Methylcatechol + Oxygen <=> 2-Hydroxy-5-methyl-cis,cis-muconic semialdehyde (R05295, EC 1.13.11.2). Catalysed by catechol 2,3-dioxygenase: MUN87_17270.
  2-Hydroxy-5-methyl-cis,cis-muconate <=> 2-Oxo-5-methyl-cis-muconate (R05389, EC 5.3.2.6). Catalysed by 4-oxalocrotonate tautomerase: MUN87_09600.
  Phosphoenolpyruvate <=> Oxaloacetate. Orthophosphate + Oxaloacetate <=> H2O + Phosphoenolpyruvate + CO2 (R00345, EC 4.1.1.31). Catalysed by phosphoenolpyruvate carboxylase: ppc (MUN87_20880).
  (2S)-Ethylmalonyl-CoA <=> (2R)-Ethylmalonyl-CoA (R09979, EC 5.1.99.1). Catalysed by methylmalonyl-CoA/ethylmalonyl-CoA epimerase: MUN87_15415.
  2-Oxoglutarate <=> L-Glutamate. L-Glutamate + NADP+ + H2O <=> 2-Oxoglutarate + Ammonia + NADPH + H+ (R00248, EC 1.4.1.13, 1.4.1.4). Catalysed by glutamate dehydrogenase (NADP+): gdhA (MUN87_10665), gdhA (MUN87_10910); glutamate synthase (NADPH) large chain: gltB (MUN87_02205); glutamate synthase (NADPH) small chain: MUN87_02210, MUN87_17450.
